Pathway: Lysosome - Burkholderia pseudomallei BPC006
KEGG pathway bpq04142
Organism: Burkholderia pseudomallei BPC006 (Prokaryotes > Bacteria > Betaproteobacteria > Burkholderia)
The steps and any description are KEGG's general ones. This genome's genes are matched to them by orthology.
Only part of this genome's gene assignments is listed here.
Class: Cellular Processes > Transport and catabolism

Genes
- BPC006_I0547: glucosyl hydrolase family protein [K12373; EC 3.2.1.52]
